AGORA2 Enterococcus faecalis B2255: Transport, extracellular (part 2 of 2)
Organism: Enterococcus faecalis B2255
174 reactions and 181 genes.

reaction | equation | compartment | EC | gene rule | PMID
Glycyl-L-phenylalanine transport via ABC system | ATP [cytosol] + Glycylphenylalanine [extracellular space] + H2O [cytosol] => ADP [cytosol] + Glycylphenylalanine [cytosol] + H+ [cytosol] + phosphate [cytosol] | several | - | (S9S_RS18765 or S9S_RS08870) or (S9S_RS08860 or S9S_RS18755) or (S9S_RS08865 or S9S_RS18770) or (S9S_RS08845 or S9S_RS18635 or S9S_RS18750 or S9S_RS11900 or S9S_RS09705 or S9S_RS17230 or S9S_RS04535 or S9S_RS19920 or S9S_RS18440 or S9S_RS13210 or S9S_RS08390 or S9S_RS05370) | -
Glycyl-L-proline transport via ABC system | ATP [cytosol] + Glycylproline [extracellular space] + H2O [cytosol] => ADP [cytosol] + Glycylproline [cytosol] + H+ [cytosol] + phosphate [cytosol] | several | - | (S9S_RS08870 or S9S_RS18765) or (S9S_RS08860 or S9S_RS18755) or (S9S_RS18770 or S9S_RS08865) or (S9S_RS09705 or S9S_RS11900 or S9S_RS18750 or S9S_RS18635 or S9S_RS08845 or S9S_RS05370 or S9S_RS08390 or S9S_RS13210 or S9S_RS18440 or S9S_RS19920 or S9S_RS04535 or S9S_RS17230) | -
Glycyl-L-tyrosine transport via ABC system | ATP [cytosol] + Glycyl-L-tyrosine [extracellular space] + H2O [cytosol] => ADP [cytosol] + Glycyl-L-tyrosine [cytosol] + H+ [cytosol] + phosphate [cytosol] | several | - | (S9S_RS18765 or S9S_RS08870) or (S9S_RS18755 or S9S_RS08860) or (S9S_RS18770 or S9S_RS08865) or (S9S_RS08845 or S9S_RS18635 or S9S_RS18750 or S9S_RS11900 or S9S_RS09705 or S9S_RS17230 or S9S_RS18440 or S9S_RS19920 or S9S_RS04535 or S9S_RS13210 or S9S_RS08390 or S9S_RS05370) | -
Glycine Reversible Transport via Proton Symport | Glycine [extracellular space] + H+ [extracellular space] <=> Glycine [cytosol] + H+ [cytosol] | several | - | 1157355.3.1060_7.peg | -
guanine transport in via proton symport | Guanine [extracellular space] + H+ [extracellular space] => Guanine [cytosol] + H+ [cytosol] | several | - | - | -
H2O Transport via Diffusion | H2O [extracellular space] <=> H2O [cytosol] | several | - | - | -
Heme transport via ABC system | ATP [cytosol] + H2O [cytosol] + Protoheme [extracellular space] => ADP [cytosol] + H+ [cytosol] + Protoheme [cytosol] + phosphate [cytosol] | several | 3.6.3.41 | - | -
Mercury (Hg+2) ABC transporter | ATP [cytosol] + H2O [cytosol] + Hg2+ [cytosol] => ADP [cytosol] + H+ [cytosol] + Hg2+ [extracellular space] + phosphate [cytosol] | several | - | S9S_RS11355 or S9S_RS08690 or S9S_RS08165 or S9S_RS16770 | -
L-histidine reversible transport via proton symport | H+ [extracellular space] + L-histidine [extracellular space] <=> H+ [cytosol] + L-histidine [cytosol] | several | - | - | -
Hydroxymethylpyrimidine transport via ABC | 4-Amino-5-hydroxymethyl-2-methylpyrimidine [extracellular space] + ATP [cytosol] + H2O [cytosol] => 4-Amino-5-hydroxymethyl-2-methylpyrimidine [cytosol] + ADP [cytosol] + H+ [cytosol] + phosphate [cytosol] | several | - | 1157355.3.1882.peg | -
Hypoxanthine Transport | Hypoxanthine [extracellular space] <=> Hypoxanthine [cytosol] | several | - | S9S_RS09505 or S9S_RS20635 | -
L-isoleucine reversible transport via proton symport | H+ [extracellular space] + L-isoleucine [extracellular space] <=> H+ [cytosol] + L-isoleucine [cytosol] | several | - | S9S_RS05165 | -
Lactulose transport via proton symport | H+ [extracellular space] + Lactulose [extracellular space] <=> H+ [cytosol] + Lactulose [cytosol] | several | - | - | -
lactose transport via ABC system (import) | ATP [cytosol] + H2O [cytosol] + Lactose [extracellular space] => ADP [cytosol] + H+ [cytosol] + Lactose [cytosol] + phosphate [cytosol] | several | - | - | -
L-leucine reversible transport via proton symport | H+ [extracellular space] + L-leucine [extracellular space] <=> H+ [cytosol] + L-leucine [cytosol] | several | - | S9S_RS05165 | -
L-lysine reversible transport via proton symport | H+ [extracellular space] + L-lysine [extracellular space] <=> H+ [cytosol] + L-lysine [cytosol] | several | - | 1157355.3.236_25.peg | -
L-Lactate Reversible Transport via Proton Symport | H+ [extracellular space] + L-lactate [extracellular space] <=> H+ [cytosol] + L-lactate [cytosol] | several | - | - | -
maltohexaose transport via ABC system | ATP [cytosol] + H2O [cytosol] + Maltohexaose [extracellular space] => ADP [cytosol] + H+ [cytosol] + Maltohexaose [cytosol] + phosphate [cytosol] | several | - | S9S_RS11085 or S9S_RS11080 or S9S_RS11090 | -
Maltotriose transport via ABC system | ATP [cytosol] + H2O [cytosol] + maltotriose [extracellular space] => ADP [cytosol] + H+ [cytosol] + maltotriose [cytosol] + phosphate [cytosol] | several | 3.6.3 | S9S_RS11090 and S9S_RS11080 and unknown gene and S9S_RS11085 | -
maltose transport via ABC system | ATP [cytosol] + H2O [cytosol] + Maltose [extracellular space] => ADP [cytosol] + H+ [cytosol] + Maltose [cytosol] + phosphate [cytosol] | several | 3.6.3.19 | (S9S_RS15285 and S9S_RS15280 and S9S_RS15275) or S9S_RS09000 or (S9S_RS11085 and S9S_RS11080 and S9S_RS11090) | -
maltose transport via PEP:Pyr PTS | Maltose [extracellular space] + Phosphoenolpyruvate [cytosol] => Maltose 6-phosphate [cytosol] + Pyruvate [cytosol] | several | - | (S9S_RS04370 or S9S_RS09095) and unknown gene and (S9S_RS04370 or S9S_RS09095) and S9S_RS07940 | -
L-malate reversible transport via proton symport | H+ [extracellular space] + L-malate [extracellular space] <=> H+ [cytosol] + L-malate [cytosol] | several | - | - | -
mannose transport via ABC transporter | ATP [cytosol] + H2O [cytosol] + D-Mannose [extracellular space] => ADP [cytosol] + H+ [cytosol] + D-Mannose [cytosol] + phosphate [cytosol] | several | - | - | -
D-mannose transport via PEP:Pyr PTS | D-Mannose [extracellular space] + Phosphoenolpyruvate [cytosol] => D-Mannose 6-phosphate [cytosol] + Pyruvate [cytosol] | several | - | (S9S_RS18385 or S9S_RS13955 or S9S_RS04345 or S9S_RS19240) or (S9S_RS07940 and (S9S_RS06705 or S9S_RS04335 or S9S_RS13965 or S9S_RS20990 or S9S_RS04330 or S9S_RS18395) and (S9S_RS18390 or S9S_RS19235 or S9S_RS04340 or S9S_RS13960) and (S9S_RS13970 or S9S_RS18405 or S9S_RS04335) and unknown gene) | -
L-methionyl-L-alanine transport via ABC system | ATP [cytosol] + H2O [cytosol] + L-methionyl-L-alanine [extracellular space] => ADP [cytosol] + H+ [cytosol] + L-methionyl-L-alanine [cytosol] + phosphate [cytosol] | several | - | (S9S_RS08870 or S9S_RS18765) or (S9S_RS18755 or S9S_RS08860) or (S9S_RS08865 or S9S_RS18770) or (S9S_RS04535 or S9S_RS19920 or S9S_RS18440 or S9S_RS17230 or S9S_RS05370 or S9S_RS13210 or S9S_RS08390 or S9S_RS18750 or S9S_RS18635 or S9S_RS09705 or S9S_RS11900 or S9S_RS08845) | -
D-methionine transport via ABC system | ATP [cytosol] + H2O [cytosol] + D-Methionine [extracellular space] => ADP [cytosol] + H+ [cytosol] + D-Methionine [cytosol] + phosphate [cytosol] | several | - | (S9S_RS19165 or S9S_RS14575 or S9S_RS16340) and (S9S_RS14580 or S9S_RS16345) and unknown gene | -
L-methionine S-oxide transport via ABC system | ATP [cytosol] + H2O [cytosol] + L-Methionine Sulfoxide [extracellular space] => ADP [cytosol] + H+ [cytosol] + L-Methionine Sulfoxide [cytosol] + phosphate [cytosol] | several | - | unknown gene and (S9S_RS14575 or S9S_RS16340 or S9S_RS19165) and (S9S_RS16345 or S9S_RS14580) | -
L-methionine R-oxide transport via ABC system | ATP [cytosol] + H2O [cytosol] + L-methionine-R-sulfoxide [extracellular space] => ADP [cytosol] + H+ [cytosol] + L-methionine-R-sulfoxide [cytosol] + phosphate [cytosol] | several | - | unknown gene and (S9S_RS16345 or S9S_RS14580) and (S9S_RS16340 or S9S_RS14575 or S9S_RS19165) | -
L-methionine transport via ABC system | ATP [cytosol] + H2O [cytosol] + L-methionine [extracellular space] => ADP [cytosol] + H+ [cytosol] + L-methionine [cytosol] + phosphate [cytosol] | several | - | 1157355.3.2058_28.peg or 1157355.3.2060_26.peg or 1157355.3.3011_23.peg | -
Menaquinone Secretion/ Uptake (Menaquinone 8) | Menaquinone 8 [cytosol] <=> Menaquinone 8 [extracellular space] | several | - | - | -
mannitol transport via PEP:Pyr PTS | D-Mannitol [extracellular space] + Phosphoenolpyruvate [cytosol] => D-Mannitol 1-phosphate [cytosol] + Pyruvate [cytosol] | several | - | (S9S_RS06480 or S9S_RS06460) and (S9S_RS06470 or S9S_RS06485) and S9S_RS07940 and (S9S_RS06460 or S9S_RS06480) and unknown gene | -
manganese transport via ABC system | ATP [cytosol] + H2O [cytosol] + Mn2+ [extracellular space] => ADP [cytosol] + H+ [cytosol] + Mn2+ [cytosol] + phosphate [cytosol] | several | 3.6.3.35 | unknown gene and (S9S_RS14545 or S9S_RS07285) and (S9S_RS14555 or S9S_RS07295) and (S9S_RS14550 or S9S_RS07290) | -
manganese transport in via proton symport | H+ [extracellular space] + Mn2+ [extracellular space] => H+ [cytosol] + Mn2+ [cytosol] | several | - | S9S_RS13720 or S9S_RS09690 | -
Menaquinone 7 secretion | Menaquinone 7 [cytosol] => Menaquinone 7 [extracellular space] | several | - | - | -
Transport of Thf, Extracellular | 5-Methyltetrahydrofolate [cytosol] => 5-Methyltetrahydrofolate [extracellular space] | several | - | - | -
Nicotinic acid transport in via ABC transporter | ATP [cytosol] + H2O [cytosol] + Nicotinate [extracellular space] => ADP [cytosol] + H+ [cytosol] + Nicotinate [cytosol] + phosphate [cytosol] | several | - | 1157355.3.901.peg | -
Sodium Proton Antiporter (H:Na Is 1:1) | H+ [extracellular space] + Sodium [cytosol] <=> H+ [cytosol] + Sodium [extracellular space] | several | - | (S9S_RS12185 or S9S_RS05930) or (unknown gene and (S9S_RS05930 or S9S_RS12185)) | -
Transport of Ammonium ion | Ammonium [extracellular space] <=> Ammonium [cytosol] | several | 3.2.1.18 | - | -
NMN permease | NMN [extracellular space] => NMN [cytosol] | several | - | 1157355.3.712_8.peg | -
O2 transport in via diffusion | O2 [extracellular space] => O2 [cytosol] | several | - | - | -
Lead (Pb+2) ABC transporter | ATP [cytosol] + H2O [cytosol] + Lead [cytosol] => ADP [cytosol] + H+ [cytosol] + Lead [extracellular space] + phosphate [cytosol] | several | - | S9S_RS11355 or S9S_RS08690 or S9S_RS16770 or S9S_RS08165 | -
phosphate transport via ABC system | ATP [cytosol] + H2O [cytosol] + phosphate [extracellular space] => ADP [cytosol] + H+ [cytosol] + 2 phosphate [cytosol] | several | 3.6.3.27 | S9S_RS13050 and S9S_RS13055 and (S9S_RS13040 or S9S_RS13045) and (S9S_RS12800 or S9S_RS13060) | -
Transport of Orthophosphate | H+ [extracellular space] + phosphate [extracellular space] <=> H+ [cytosol] + phosphate [cytosol] | several | 3.2.1.18 | S9S_RS16075 | -
Pantothenate transport via ECF transporter | ATP [cytosol] + H2O [cytosol] + (R)-Pantothenate [extracellular space] => ADP [cytosol] + H+ [cytosol] + phosphate [cytosol] + (R)-Pantothenate [cytosol] | several | - | - | -
Diphosphate export via proton symport | H+ [cytosol] + Diphosphate [cytosol] => H+ [extracellular space] + Diphosphate [extracellular space] | several | - | S9S_RS16075 | -
L-proline transport via ABC system | ATP [cytosol] + H2O [cytosol] + L-proline [extracellular space] => ADP [cytosol] + H+ [cytosol] + phosphate [cytosol] + L-proline [cytosol] | several | - | S9S_RS07760 or S9S_RS07765 | -
Putrescine-ABC transport | ATP [cytosol] + H2O [cytosol] + Putrescine [extracellular space] => ADP [cytosol] + H+ [cytosol] + phosphate [cytosol] + Putrescine [cytosol] | several | 3.6.3.31 | unknown genes and (S9S_RS16895 or S9S_RS10470) and (S9S_RS16890 or S9S_RS10460) and (S9S_RS16885 or S9S_RS10465) and unknown gene and (S9S_RS16880 or S9S_RS10475) | -
Pyridoxamine transport via ECF transporter | ATP [cytosol] + H2O [cytosol] + Pyridoxamine [extracellular space] => ADP [cytosol] + H+ [cytosol] + phosphate [cytosol] + Pyridoxamine [cytosol] | several | - | - | -
Pyridoxine transport via ECF transporter | ATP [cytosol] + H2O [cytosol] + Pyridoxine [extracellular space] => ADP [cytosol] + H+ [cytosol] + phosphate [cytosol] + Pyridoxine [cytosol] | several | - | - | -
Pyridoxal transport via ECF transporter | ATP [cytosol] + H2O [cytosol] + Pyridoxal [extracellular space] => ADP [cytosol] + H+ [cytosol] + phosphate [cytosol] + Pyridoxal [cytosol] | several | - | - | -
Ubiquinone-8 uptake via ABC transporter | ATP [cytosol] + H2O [cytosol] + Ubiquinone-8 [extracellular space] => ADP [cytosol] + H+ [cytosol] + phosphate [cytosol] + Ubiquinone-8 [cytosol] | several | - | - | -
beta-glucuronidase reaction product export R406 | R406 [cytosol] => R406 [extracellular space] | several | - | - | -
R788 (Fostamatinib) transport in via proton symport | H+ [extracellular space] + R788 (Fostamatinib) [extracellular space] => H+ [cytosol] + R788 (Fostamatinib) [cytosol] | several | - | - | -
riboflavin transport in via proton symport | H+ [extracellular space] + Riboflavin [extracellular space] => H+ [cytosol] + Riboflavin [cytosol] | several | - | S9S_RS12025 | -
Postulated Transport Reaction | Riboflavin [extracellular space] <=> Riboflavin [cytosol] | several | - | 1157355.3.1318.peg | -
salicin transport via PEP:Pyr PTS | Phosphoenolpyruvate [cytosol] + Salicin [extracellular space] => Pyruvate [cytosol] + Salicin 6-phosphate [cytosol] | several | - | S9S_RS07940 and (S9S_RS05810 or S9S_RS16650 or S9S_RS12340) and (S9S_RS16650 or S9S_RS05810 or S9S_RS12340) and (S9S_RS05810 or S9S_RS16650 or S9S_RS12340) and unknown gene | -
D sorbitol transport via PEPPyr PTS | Phosphoenolpyruvate [cytosol] + D-glucitol [extracellular space] => Pyruvate [cytosol] + D-Sorbitol 6-phosphate [cytosol] | several | - | S9S_RS04095 and unknown gene and S9S_RS04100 and S9S_RS07940 and S9S_RS04105 | -
L-serine reversible transport via proton symport | H+ [extracellular space] + L-serine [extracellular space] <=> H+ [cytosol] + L-serine [cytosol] | several | - | - | -
sulfate transport in via proton symport | H+ [extracellular space] + sulfate [extracellular space] <=> H+ [cytosol] + sulfate [cytosol] | several | - | S9S_RS08915 or S9S_RS18260 | -
spermidine transport via ABC system | ATP [cytosol] + H2O [cytosol] + Spermidine [extracellular space] => ADP [cytosol] + H+ [cytosol] + phosphate [cytosol] + Spermidine [cytosol] | several | 3.6.3.31 | unknown genes and (S9S_RS16895 or S9S_RS10470) and (S9S_RS16890 or S9S_RS10460) and (S9S_RS10475 or S9S_RS16880) and unknown gene and (S9S_RS16885 or S9S_RS10465) | -
succinate transport via proton symport | H+ [extracellular space] + Succinate [extracellular space] <=> H+ [cytosol] + Succinate [cytosol] | several | - | - | -
sucrose transport via PEP:Pyr PTS | Phosphoenolpyruvate [cytosol] + Sucrose [extracellular space] => Pyruvate [cytosol] + Sucrose 6-phosphate [cytosol] | several | 2.7.1.69 | unknown gene and (S9S_RS16040 or S9S_RS12310 or S9S_RS07145) and S9S_RS07940 and (S9S_RS12310 or S9S_RS07145 or S9S_RS16040) | -
Tetrahydrofolate secretion | 5,6,7,8-Tetrahydrofolate [cytosol] => 5,6,7,8-Tetrahydrofolate [extracellular space] | several | - | - | -
thiamine transport via ABC system | ATP [cytosol] + H2O [cytosol] + Thiamin [extracellular space] => ADP [cytosol] + H+ [cytosol] + phosphate [cytosol] + Thiamin [cytosol] | several | - | 1157355.3.2876.peg | -
Thiamine Transport in via Proton Antiport | H+ [cytosol] + Thiamin [extracellular space] <=> H+ [extracellular space] + Thiamin [cytosol] | several | - | S9S_RS19520 | -
L-threonine reversible transport via proton symport | H+ [extracellular space] + L-threonine [extracellular space] <=> H+ [cytosol] + L-threonine [cytosol] | several | - | - | -
Trimethylamine N-oxide transport via proton symport, reversible | H+ [extracellular space] + Trimethylamine N-oxide [extracellular space] <=> H+ [cytosol] + Trimethylamine N-oxide [cytosol] | several | - | - | -
Trimethylamine transport via proton symport, reversible | H+ [extracellular space] + trimethylamine [extracellular space] <=> H+ [cytosol] + trimethylamine [cytosol] | several | - | - | -
trehalose transport via PEP:Pyr PTS | Phosphoenolpyruvate [cytosol] + Trehalose [extracellular space] => Pyruvate [cytosol] + alpha,alpha-Trehalose 6-phosphate [cytosol] | several | 2.7.1.69 | unknown gene and S9S_RS15235 and S9S_RS15235 and S9S_RS07940 | -
L-tryptophan reversible transport via proton symport | H+ [extracellular space] + L-tryptophan [extracellular space] <=> H+ [cytosol] + L-tryptophan [cytosol] | several | - | - | -
Tyramine transport in via proton symport reversible | H+ [extracellular space] + Tyramine [extracellular space] <=> H+ [cytosol] + Tyramine [cytosol] | several | - | - | -
L-tyrosine reversible transport via proton symport | H+ [extracellular space] + L-tyrosine [extracellular space] <=> H+ [cytosol] + L-tyrosine [cytosol] | several | - | 1157355.3.611.peg | -
uracil transport in via proton symport | H+ [extracellular space] + uracil [extracellular space] => H+ [cytosol] + uracil [cytosol] | several | - | S9S_RS19520 or S9S_RS12875 | -
L-valine reversible transport via proton symport | H+ [extracellular space] + L-valine [extracellular space] <=> H+ [cytosol] + L-valine [cytosol] | several | - | S9S_RS05165 | -
xanthine transport in via proton symport | H+ [extracellular space] + Xanthine [extracellular space] => H+ [cytosol] + Xanthine [cytosol] | several | - | 1157355.3.2205.peg | -
zinc transport via ABC system | ATP [cytosol] + H2O [cytosol] + Zinc [extracellular space] => ADP [cytosol] + H+ [cytosol] + phosphate [cytosol] + Zinc [cytosol] | several | 3.6.3.5 | S9S_RS04510 and S9S_RS04505 and S9S_RS04515 | -
Major Facilitator (Mfs) Tcdb:2.A.18.6.3 | L-glutamate [extracellular space] + Sodium [extracellular space] => L-glutamate [cytosol] + Sodium [cytosol] | several | - | S9S_RS06370 | -
Major Facilitator(MFS) TCDB:2.A.1.14.6 | Chloride [extracellular space] <=> Chloride [cytosol] | several | - | S9S_RS18275 | -
7-Aminoclonazepam transport, reversible, hypothetical reaction | 7-Aminoclonazepam [extracellular space] <=> 7-Aminoclonazepam [cytosol] | several | - | - | -
7-Amino Nitrozepam transport, reversible, hypothetical reaction | 7-Amino Nitrozepam [extracellular space] <=> 7-Amino Nitrozepam [cytosol] | several | - | - | -
Chloramphenicol transport, reversible, hypothetical reaction | Chloramphenicol [extracellular space] <=> Chloramphenicol [cytosol] | several | - | - | -
Clonazepam transport, reversible, hypothetical reaction | Clonazepam [extracellular space] <=> Clonazepam [cytosol] | several | - | - | -
Nitrosochloramphenicol transport, reversible, hypothetical reaction | Nitrosochloramphenicol [extracellular space] <=> Nitrosochloramphenicol [cytosol] | several | - | - | -
Nitrazepam transport, reversible, hypothetical reaction | Nitrazepam, Benzalin, Neozepam [extracellular space] <=> Nitrazepam, Benzalin, Neozepam [cytosol] | several | - | - | -
Copper transport via ABC system | ATP [cytosol] + Cu2+ [extracellular space] + H2O [cytosol] => ADP [cytosol] + Cu2+ [cytosol] + H+ [cytosol] + phosphate [cytosol] | several | 3.6.3.4 | S9S_RS16770 or S9S_RS08165 or S9S_RS05940 or S9S_RS11355 or S9S_RS08690 | -
Copper export via ATPase | ATP [cytosol] + Cu2+ [cytosol] + H2O [cytosol] => ADP [cytosol] + Cu2+ [extracellular space] + H+ [cytosol] + phosphate [cytosol] | several | 3.6.3, 3.6.3.4 | S9S_RS11355 or S9S_RS08690 or S9S_RS08165 or S9S_RS16770 or S9S_RS05940 | -
H+/K+ Gastric/Non-Gastric P-ATPase And ABC ATPase | ATP [cytosol] + H2O [cytosol] + potassium [extracellular space] => ADP [cytosol] + H+ [extracellular space] + potassium [cytosol] + phosphate [cytosol] | several | 3.6.3.10, 3.6.3.12 | S9S_RS07240 or S9S_RS07235 or S9S_RS07245 | -
potassium transport via uniport reversible (facilitated diffusion) | potassium [extracellular space] <=> potassium [cytosol] | several | - | - | -
potassium proton antiporter irreversible | H+ [extracellular space] + potassium [cytosol] => H+ [cytosol] + potassium [extracellular space] | several | - | S9S_RS05925 or S9S_RS20210 | -
ammonium transport out via K+ antiport | potassium [cytosol] + Ammonium [extracellular space] => potassium [extracellular space] + Ammonium [cytosol] | several | - | S9S_RS07135 | -
magnesium transport via ABC system | ATP [cytosol] + H2O [cytosol] + magnesium [extracellular space] => ADP [cytosol] + H+ [cytosol] + magnesium [cytosol] + phosphate [cytosol] | several | 3.6.3.2 | - | -
magnesium transport in/out via permease (no H+) | magnesium [cytosol] <=> magnesium [extracellular space] | several | - | S9S_RS09230 | -
D-ribose transport out via ABC system | ATP [cytosol] + H2O [cytosol] + D-ribose [cytosol] => ADP [cytosol] + H+ [cytosol] + phosphate [cytosol] + D-ribose [extracellular space] | several | - | unknown gene and S9S_RS18055 and unknown genes | -
D-ribose transport via ABC system | ATP [cytosol] + H2O [cytosol] + D-ribose [extracellular space] => ADP [cytosol] + H+ [cytosol] + phosphate [cytosol] + D-ribose [cytosol] | several | 3.6.3.17 | unknown genes and S9S_RS18055 and unknown gene) or S9S_RS18050 | -